# Mismatch repair - Campylobacter jejuni subsp. jejuni PT14
KEGG pathway cjp03430
Organism: Campylobacter jejuni subsp. jejuni PT14 (Prokaryotes > Bacteria > Campylobacterota > Campylobacter)
Genes are placed on KEGG's reference pathway by orthology. The organism may not use every step.
Class: Genetic Information Processing > Replication and repair

[Genes]
* A911_05090: recombination and DNA strand exchange inhibitor protein [K07456]
* A911_03765: ATP-dependent DNA helicase UvrD/PcrA/Rep, epsilon proteobacterial type 1 [K03657; EC 5.6.2.4]
* A911_05330: ATP-dependent DNA helicase, UvrD/REP family protein [K03657; EC 5.6.2.4]
* xseA (A911_01570): exodeoxyribonuclease VII large subunit [K03601; EC 3.1.11.6]
* A911_05115: putative exodeoxyribonuclease VII, small subunit [K03602; EC 3.1.11.6]
* A911_00135: single-stranded-DNA-specific exonuclease RecJ [K07462; EC 3.1.-.-]
* A911_05180: single-stranded DNA-binding protein [K03111]
* dnaE (A911_03505): DNA polymerase III subunit alpha [K02337; EC 2.7.7.7]
* A911_00010: DNA polymerase III subunit beta [K02338; EC 2.7.7.7]
* A911_05605: DNA polymerase III subunits gamma and tau [K02343; EC 2.7.7.7]
* A911_03075: DNA polymerase III subunit delta [K02340; EC 2.7.7.7]
* A911_02850: DNA polymerase III subunit delta' [K02341; EC 2.7.7.7]
* A911_02205: DNA polymerase III subunit epsilon [K02342; EC 2.7.7.7]
* ligA (A911_02860): NAD-dependent DNA ligase LigA [K01972; EC 6.5.1.2]
